# De Novo Triacylglycerol Biosynthesis TG(20:0/24:0/18:3(9Z,12Z,15Z)) (SMP0168969)

Organism: Rattus norvegicus
Category: Metabolite Pathway / Metabolic
Propagated by homology from SMP0019015

## Summary
A triglyceride (TG, triacylglycerol, TAG, or triacylglyceride) is an ester derived from glycerol and three fatty acids. Triglycerides are the main constituents of body fat in humans and other animals, as well as vegetable fat. They are also present in the blood to enable the bidirectional transference of adipose fat and blood glucose from the liver, and are a major component of human skin oils. (Wikipedia) De novo biosynthesis of triglycerides is also known as the phosphatidic acid pathway, and it is mainly associated with the liver and adipose tissue. All membrane-localized enzymes are coloured dark green in the image. First, dihydroxyacetone phosphate (or glycerone phosphate) from glycolysis is used by the cytosolic enzyme glycerol-3-phosphate dehydrogenase [NAD(+)] to synthesize sn-glycerol 3-phosphate. Second, the mitochondrial outer membrane enzyme glycerol-3-phosphate acyltransferase esterifies an acyl-group to the sn-1 position of sn-glycerol 3-phosphate to form 1-acyl-sn-glycerol 3-phosphate (lysophosphatidic acid or LPA). The next three steps are localized to the endoplasmic reticulum membrane. The enzyme 1-acyl-sn-glycerol-3-phosphate acyltransferase converts LPA into phosphatidic acid (1,2-diacyl-sn-glycerol 3-phosphate) by esterifying an acyl-group to the sn-2 position of the glycerol backbone. Next, magnesium-dependent phosphatidate phosphatase catalyzes the conversion of phosphatidic acid into diacylglycerol. Last, the enzyme diacylglycerol O-acyltransferase synthesizes triacylglycerol from diacylglycerol and a fatty acyl-CoA.

## Reactions among these elements
1. Dihydroxyacetone phosphate + NADH => Glycerol 3-phosphate + NAD; enzyme: Glycerol-3-phosphate dehydrogenase [NAD(+)], cytoplasmic
2. Eicosanoyl-CoA + Glycerol 3-phosphate => Coenzyme A + LysoPA(20:0/0:0); enzyme: Glycerol-3-phosphate acyltransferase (Gpat2)
3. LysoPA(20:0/0:0) + Tetracosanoyl-CoA   => Coenzyme A + PA(20:0/24:0); enzyme: 1-Acyl-sn-glycerol-3-phosphate acyltransferase
4. PA(20:0/24:0) + Water => DG(20:0/24:0/0:0) + Phosphate; enzyme: Phosphatidate phosphatase
5. DG(20:0/24:0/0:0) + α-Linolenoyl-CoA => TG(20:0/24:0/18:3(9Z,12Z,15Z)) + Coenzyme A; enzyme: Diacylglycerol O-acyltransferase

## Proteins
Glycerol-3-phosphate dehydrogenase [NAD(+)], cytoplasmic (Gpd1, Q5I0F4)

## Metabolites
Coenzyme A; DG(20:0/24:0/0:0); Dihydroxyacetone phosphate; Eicosanoyl-CoA; Glycerol 3-phosphate; Hydrogen Ion; LysoPA(20:0/0:0); NAD; NADH; PA(20:0/24:0); Phosphate; Tetracosanoyl-CoA  ; TG(20:0/24:0/18:3(9Z,12Z,15Z)); Water; α-Linolenoyl-CoA

## References
PMID 15057822, PMID 22673903